ML_bin_26_pep (JianfengLiu1/Biohydrogen_GEMs_iMeta): Xylan Metabolism
Organism: an organism or community that the file does not name
5 reactions and 4 genes.
The model file names no subsystems; reactions are grouped by the subsystem or pathway that their identifiers have in BiGG, VMH, KEGG or MetaCyc, so a group may be only a fragment of its pathway.

reaction | equation | compartment | EC | gene rule | PMID
GLCURS1: Alpha-glucuronidase, de-branching xylan | H2O + Xylan (4 backbone units, 1 glcur side chain) ⇌ D-Glucuronate + Xylotetraose | cytosol | - | ML_bin_26_GM001543 | -
XYLOS1: Exo-xylosidase | 3 H2O + Xylotetraose ⇌ 4 D-Xylose | cytosol | - | ML_bin_26_GM000242 or ML_bin_26_GM001624 | -
XYLOS2: Exo-xylosidase | 2 H2O + Xylotriose ⇌ 3 D-Xylose | cytosol | - | ML_bin_26_GM000242 or ML_bin_26_GM001624 | -
XYLOS3: Exo-xylosidase | H2O + Xylobiose ⇌ 2 D-Xylose | cytosol | - | ML_bin_26_GM000242 or ML_bin_26_GM001624 | -
XYLe: Xylanase (endo-acting) (extracellular) | H2O + Xylan (8 backbone units, 2 glcur side chain) → 2 Xylan (4 backbone units, 1 glcur side chain) | extracellular space | - | ML_bin_26_GM000659 | -